target_model_Cluster23_nrps_ladderane (kaist-sbml/gem): Oxidative Phosphorylation
Organism: an organism or community that the file does not name
16 reactions and 80 genes.

1. ATP synthase (four protons for one ATP) (ATPS4r), EC 3.6.3.14
   Phosphate [cytoplasm] + 4 H+ [extracellular] + ADP [cytoplasm] <=> 3 H+ [cytoplasm] + H2O [cytoplasm] + ATP [cytoplasm]
   Genes: (SVEN_RS24900 and SVEN_RS24905 and SVEN_RS24910 and SVEN_RS31795 and SVEN_RS24915 and SVEN_RS24920 and SVEN_RS24925 and SVEN_RS24930 and SVEN_RS24935 and SVEN_RS24940) or (SVEN_RS24905 and SVEN_RS24910 and SVEN_RS31795 and SVEN_RS24915 and SVEN_RS24920 and SVEN_RS24925 and SVEN_RS24930 and SVEN_RS24935 and SVEN_RS24940)

2. NAD transhydrogenase (NADTRHD), EC 1.6.1.1, 1.6.1.2, 1.6.1.3
   Nicotinamide adenine dinucleotide + Nicotinamide adenine dinucleotide phosphate - reduced => Nicotinamide adenine dinucleotide - reduced + Nicotinamide adenine dinucleotide phosphate  (cytoplasm)
   Genes: SVEN_RS03075 and SVEN_RS03070

3. nitrite Reductase (NADH) (NTRIR2x), EC 1.7.1.15, 1.7.1.4
   5 H+ + 3 Nicotinamide adenine dinucleotide - reduced + Nitrite => 2 H2O + 3 Nicotinamide adenine dinucleotide + Ammonium  (cytoplasm)
   Genes: SVEN_RS11195 and SVEN_RS15060 and SVEN_RS11200 and SVEN_RS11205

4. polyphosphate kinase (PPK2r)
   ATP + Diphosphate <=> Inorganic triphosphate + ADP  (cytoplasm)
   Genes: SVEN_RS19370

5. NAD(P) transhydrogenase (THD2), EC 1.6.1.1
   Nicotinamide adenine dinucleotide - reduced [cytoplasm] + Nicotinamide adenine dinucleotide phosphate [cytoplasm] + 2 H+ [extracellular] => 2 H+ [cytoplasm] + Nicotinamide adenine dinucleotide phosphate - reduced [cytoplasm] + Nicotinamide adenine dinucleotide [cytoplasm]
   Genes: SVEN_RS03075 and SVEN_RS03070

6. thioredoxin reductase (NADPH) (TRDR), EC 1.6.4.5, 1.8.1.9
   H+ + Oxidized thioredoxin + Nicotinamide adenine dinucleotide phosphate - reduced => Reduced thioredoxin + Nicotinamide adenine dinucleotide phosphate  (cytoplasm)
   Genes: SVEN_RS18120 or SVEN_RS02775 or (SVEN_RS34085 and SVEN_RS18120 and SVEN_RS02775) or SVEN_RS25260 or SVEN_RS18115 or SVEN_RS25260 or SVEN_RS18115

7. cytochrome bc1c complex (reductase, menaquinol: 2 protons) (CYO2a)
   6 H+ [cytoplasm] + 2 Ferricytochrome c [cytoplasm] + Menaquinol 9 [cytoplasm] => 6 H+ [extracellular] + Menaquinone 9 [cytoplasm] + 2 Ferrocytochrome c [cytoplasm]
   Genes: (SVEN_RS08880 and SVEN_RS08885 and SVEN_RS08875) or SVEN_RS08875

8. cytochrome aa3 oxidase (2 protons) (CYO2b)
   0.5 O2 + 2 Ferrocytochrome c => H2O + 2 Ferricytochrome c  (cytoplasm)
   Genes: (SVEN_RS07670 and SVEN_RS08915 and SVEN_RS06740 and SVEN_RS08910) or (SVEN_RS07655 and SVEN_RS08890 and SVEN_RS06740 and SVEN_RS08910)

9. glycerol-3-phosphate dehydrogenase (menaquinone-9) (G3PD6)
   Menaquinone 9 + Glycerol 3-phosphate => Dihydroxyacetone phosphate + Menaquinol 9  (cytoplasm)
   Genes: SVEN_RS06130 or SVEN_RS22135 or SVEN_RS35785 or SVEN_RS06130 or SVEN_RS22135 or SVEN_RS35785

10. cytochrome oxidase bd (menaquinol-9: 2 protons) (CYTBD2)
   2 H+ [cytoplasm] + 0.5 O2 [cytoplasm] + Menaquinol 9 [cytoplasm] => 2 H+ [extracellular] + Menaquinone 9 [cytoplasm] + H2O [cytoplasm]
   Genes: SVEN_RS18345 and SVEN_RS26880 and SVEN_RS18350

11. L-Lactate dehydrogenase (menaquinone) (L-LACD4)
   L-Lactate + Menaquinone 9 => Menaquinol 9 + Pyruvate  (cytoplasm)
   Genes: SVEN_RS00865

12. fumarate reductase (menaquione-9) (FRD8)
   Menaquinol 9 + Fumarate => Succinate + Menaquinone 9  (cytoplasm)
   Genes: SVEN_RS33870 and SVEN_RS22500 and SVEN_RS33865 and SVEN_RS23600 and SVEN_RS33860

13. NADH dehydrogenase (menaquinone-9 & 0 protons) (NADH10)
   Nicotinamide adenine dinucleotide - reduced + Menaquinone 9 + H+ => Nicotinamide adenine dinucleotide + Menaquinol 9  (cytoplasm)
   Genes: SVEN_RS19205 or SVEN_RS14310 or SVEN_RS01020 or SVEN_RS19205 or SVEN_RS14310 or SVEN_RS01020 or SVEN_RS17215 or SVEN_RS00625

14. NADH dehydrogenase (menaquinone-9 & 3 protons) (NADH17)
   4 H+ [cytoplasm] + Menaquinone 9 [cytoplasm] + Nicotinamide adenine dinucleotide - reduced [cytoplasm] => Nicotinamide adenine dinucleotide [cytoplasm] + Menaquinol 9 [cytoplasm] + 3 H+ [extracellular]
   Genes: SVEN_RS21150 or (SVEN_RS21165 and SVEN_RS16040 and SVEN_RS21160 and SVEN_RS21370 and SVEN_RS21155) or (SVEN_RS21165 and SVEN_RS16040 and SVEN_RS21170 and SVEN_RS21175) or (SVEN_RS21180 and SVEN_RS21380 and SVEN_RS21185 and SVEN_RS21175) or (SVEN_RS21190 and SVEN_RS21380 and SVEN_RS21185) or (SVEN_RS21195 and SVEN_RS21385) or (SVEN_RS21200 and SVEN_RS21390) or (SVEN_RS21400 and SVEN_RS21205 and SVEN_RS21395) or SVEN_RS21400 or SVEN_RS21205 or (SVEN_RS21410 and SVEN_RS21215 and SVEN_RS21405 and SVEN_RS21210) or SVEN_RS21410 or SVEN_RS21215

15. succinate dehydrogenase (menaquione-9) (SUCD3)
   2 H+ [extracellular] + Menaquinone 9 [cytoplasm] + Succinate [cytoplasm] => 2 H+ [cytoplasm] + Menaquinol 9 [cytoplasm] + Fumarate [cytoplasm]
   Genes: SVEN_RS15990 or SVEN_RS22500 or SVEN_RS33865 or SVEN_RS23600 or (SVEN_RS22495 and SVEN_RS15990 and SVEN_RS22500 and SVEN_RS33865 and SVEN_RS23600) or (SVEN_RS22505 and SVEN_RS22510 and SVEN_RS23595)

16. pyruvate oxidase (POX3)
   Pyruvate + Flavin adenine dinucleotide oxidized + H2O => CO2 + Flavin adenine dinucleotide reduced + Acetate  (cytoplasm)
   Genes: SVEN_RS25735 or SVEN_RS30170 or SVEN_RS29485 or SVEN_RS33130